One subsystem of Path2Models BMID000000141222, a genome-scale metabolic model of Geobacillus sp. (strain Y412MC61): 4 reactions and 5 genes.
The model assigns no subsystems; reactions are grouped by the KEGG pathway of their KEGG reaction, so a group may be only a fragment of its pathway. Arrows are two-way because the pipeline did not curate directions.

- H(+) + beta-D-glucose 6-phosphate(2-) + ADP <-> ATP + D-glucopyranose in the intracellular. ATP:D-glucose 6-phosphotransferase (EC 2.7.1.1, 2.7.1.2), encoded by GYMC61_0195.
- beta-D-glucose 6-phosphate(2-) <-> alpha-D-glucose 1-phosphate(2-) in the intracellular. alpha-D-Glucose 1-phosphate 1,6-phosphomutase (EC 5.4.2.2, 5.4.2.5), encoded by GYMC61_1242 or GYMC61_1388.
- beta-D-glucose 6-phosphate(2-) <-> 1D-myo-inositol 3-phosphate(2-) in the intracellular. 1D-myo-inositol-3-phosphate lyase (isomerizing) (EC 5.5.1.4), no gene assigned.
- H2O + 1D-myo-inositol 3-phosphate(2-) <-> myo-inositol + phosphate in the intracellular. 1D-myo-Inositol 3-phosphate phosphohydrolase (EC 3.1.3.25), encoded by GYMC61_1841 or MetaCyc_GI3L_1934_MONOMER.

Genes: GYMC61_0195, GYMC61_1841, MetaCyc_GI3L_1934_MONOMER, GYMC61_1242, GYMC61_1388

Subsystem: Streptomycin biosynthesis